A KEGG organism pathway
Organism: Temperatibacter marinus (Prokaryotes > Bacteria > Alphaproteobacteria > Temperatibacter) (part 6 of 7)
Genes are placed on KEGG's reference pathway by orthology. The organism may not use every step.

Further reactions:
D-Phenylalanine <=> Phenylpyruvate. D-Phenylalanine + H2O + Quinone <=> Phenylpyruvate + Ammonia + Hydroquinone (R01374, EC 1.4.5.1). Catalysed by D-amino-acid dehydrogenase: QGN29_05650.
Phenylpyruvate <=> 2-Hydroxyphenylacetate. Phenylpyruvate + Oxygen <=> 2-Hydroxyphenylacetate + CO2 (R01372, EC 1.13.11.27). Catalysed by 4-hydroxyphenylpyruvate dioxygenase: hppD.
D-Phenylalanine <=> Phenylpyruvate. D-Phenylalanine + 2-Oxoglutarate <=> Phenylpyruvate + D-Glutamate (R01582, EC 2.6.1.21). Catalysed by D-alanine transaminase: QGN29_07955.
2-Phenylacetamide <=> Phenylacetic acid. 2-Phenylacetamide + H2O <=> Phenylacetic acid + Ammonia (R02540, EC 3.5.1.4). Catalysed by amidase: QGN29_06535.
L-Phenylalanine <=> Phenethylamine. L-Phenylalanine <=> Phenethylamine + CO2 (R00699, EC 4.1.1.28). Catalysed by aromatic-L-amino-acid/L-tryptophan decarboxylase: QGN29_06475.
Mandelonitrile <=> Prunasin. Prunasin + H2O <=> Mandelonitrile + D-Glucose (R02558, EC 3.2.1.21). Catalysed by beta-glucosidase: QGN29_04245.
Prunasin <=> Amygdalin. Prunasin + D-Glucose <=> Amygdalin + H2O (R02985, EC 3.2.1.21). Catalysed by beta-glucosidase: QGN29_04245.
Quercetin <=> Isoquercitrin. Isoquercitrin + H2O <=> Quercetin + beta-D-Glucose (R13065, EC 3.2.1.21). Catalysed by beta-glucosidase: QGN29_04245.
Itaconate <=> Itaconyl-CoA. ATP + Itaconate + CoA <=> ADP + Orthophosphate + Itaconyl-CoA (R02404, EC 6.2.1.5). Catalysed by succinyl-CoA synthetase alpha subunit: sucD; succinyl-CoA synthetase beta subunit: sucC.
D-Fructose 6-phosphate <=> D-Fructose 1,6-bisphosphate. Diphosphate + D-Fructose 6-phosphate <=> Orthophosphate + D-Fructose 1,6-bisphosphate (R00764, EC 2.7.1.90). Catalysed by diphosphate-dependent phosphofructokinase: QGN29_10695.
GTP <=> GMP. GTP + H2O <=> GMP + Diphosphate (R00426, EC 3.6.1.9). Catalysed by nucleoside triphosphate diphosphatase: mazG.
GTP <=> Guanosine 3'-diphosphate 5'-triphosphate. ATP + GTP <=> AMP + Guanosine 3'-diphosphate 5'-triphosphate (R00429, EC 2.7.6.5). Catalysed by GTP diphosphokinase / guanosine-3',5'-bis(diphosphate) 3'-diphosphatase: QGN29_10505.
Guanosine 3'-diphosphate 5'-triphosphate <=> Guanosine 3',5'-bis(diphosphate). Guanosine 3'-diphosphate 5'-triphosphate + H2O <=> Guanosine 3',5'-bis(diphosphate) + Orthophosphate (R03409, EC 3.6.1.11, 3.6.1.40). Catalysed by exopolyphosphatase / guanosine-5'-triphosphate,3'-diphosphate pyrophosphatase: QGN29_11435, QGN29_11530.
Guanosine 3',5'-bis(diphosphate) <=> GDP. Guanosine 3',5'-bis(diphosphate) + H2O <=> GDP + Diphosphate (R00336, EC 3.1.7.2). Catalysed by GTP diphosphokinase / guanosine-3',5'-bis(diphosphate) 3'-diphosphatase: QGN29_10505.
GDP <=> GTP. GTP + Pyruvate <=> GDP + Phosphoenolpyruvate (R00430, EC 2.7.1.40). Catalysed by pyruvate kinase: pyk.
Guanine <=> GMP. GMP + Diphosphate <=> Guanine + 5-Phospho-alpha-D-ribose 1-diphosphate (R01229, EC 2.4.2.8). Catalysed by hypoxanthine phosphoribosyltransferase: QGN29_06270.
Xanthine <=> Xanthosine 5'-phosphate. Xanthosine 5'-phosphate + Diphosphate <=> Xanthine + 5-Phospho-alpha-D-ribose 1-diphosphate (R02142, EC 2.4.2.8). Catalysed by hypoxanthine phosphoribosyltransferase: QGN29_06270.
Xanthosine 5'-phosphate <=> Xanthosine. Xanthosine 5'-phosphate + H2O <=> Xanthosine + Orthophosphate (R02719, EC 3.1.3.5). Catalysed by 5'/3'-nucleotidase: surE.
Xanthosine <=> Xanthine. Xanthosine + Orthophosphate <=> Xanthine + alpha-D-Ribose 1-phosphate (R02297, EC 2.4.2.1). Catalysed by purine-nucleoside phosphorylase: QGN29_02085.
dGTP <=> dGMP. dGTP + H2O <=> dGMP + Diphosphate (R01855, EC 3.6.1.-). Catalysed by XTP/dITP diphosphohydrolase: rdgB (QGN29_04580).
dGTP <=> Deoxyguanosine. dGTP + H2O <=> Deoxyguanosine + Triphosphate (R01856, EC 3.1.5.1). Catalysed by dGTPase: QGN29_13855.
Deoxyguanosine <=> dGMP. dGMP + H2O <=> Deoxyguanosine + Orthophosphate (R01968, EC 3.1.3.5). Catalysed by 5'/3'-nucleotidase: surE.
Deoxyguanosine <=> Guanine. Deoxyguanosine + Orthophosphate <=> Guanine + 2-Deoxy-D-ribose 1-phosphate (R01969, EC 2.4.2.1). Catalysed by purine-nucleoside phosphorylase: QGN29_02085.
Dihydrofolate <=> Folate. Dihydrofolate + NAD+ <=> Folate + NADH + H+ (R02235, EC 1.5.1.3). Catalysed by dihydrofolate reductase: QGN29_00415.
Folate <=> Tetrahydrofolate. Tetrahydrofolate + 2 NAD+ <=> Folate + 2 NADH + 2 H+ (R00937, EC 1.5.1.3). Catalysed by dihydrofolate reductase: QGN29_00415.
Tetrahydrofolate <=> 10-Formyltetrahydrofolate. 10-Formyltetrahydrofolate + H2O <=> Formate + Tetrahydrofolate (R00944, EC 3.5.1.10). Catalysed by formyltetrahydrofolate deformylase: purU (QGN29_07700).
Folinic acid <=> 5,10-Methenyltetrahydrofolate. ATP + Folinic acid + H+ <=> ADP + Orthophosphate + 5,10-Methenyltetrahydrofolate (R02301, EC 6.3.3.2). Catalysed by 5-formyltetrahydrofolate cyclo-ligase: QGN29_06465.
Tetrahydrofolate <=> 10-Formyltetrahydrofolate. L-Methionyl-tRNA + 10-Formyltetrahydrofolate <=> Tetrahydrofolate + N-Formylmethionyl-tRNA (R03940, EC 2.1.2.9). Catalysed by methionyl-tRNA formyltransferase: fmt (QGN29_05010).
Tetrahydrofolate <=> 5,10-Methenyltetrahydrofolate. 5'-Phosphoribosylglycinamide + 5,10-Methenyltetrahydrofolate + H2O <=> 5'-Phosphoribosyl-N-formylglycinamide + Tetrahydrofolate (R04326, EC 2.1.2.2). Catalysed by phosphoribosylglycinamide formyltransferase 1: purN.
Folate <=> Tetrahydrofolate. Tetrahydrofolate + 2 NADP+ <=> Folate + 2 NADPH + 2 H+ (R00940, EC 1.5.1.3). Catalysed by dihydrofolate reductase: QGN29_00415.
Dihydrofolate <=> Folate. Dihydrofolate + NADP+ <=> Folate + NADPH + H+ (R02236, EC 1.5.1.3). Catalysed by dihydrofolate reductase: QGN29_00415.
Thiosulfate <=> Sulfite. Thiosulfate + Cyanide ion <=> Sulfite + Thiocyanate (R01931, EC 2.8.1.1). Catalysed by thiosulfate/3-mercaptopyruvate sulfurtransferase: QGN29_13625.
Adenosine <=> Adenine. Adenosine + Orthophosphate <=> Adenine + alpha-D-Ribose 1-phosphate (R01561, EC 2.4.2.1). Catalysed by purine-nucleoside phosphorylase: QGN29_02085; purine-nucleoside/S-methyl-5'-thioadenosine phosphorylase / adenosine deaminase: pgeF.
ATP <=> AMP. ATP + H2O <=> AMP + Diphosphate (R00087, EC 3.6.1.9). Catalysed by nucleoside triphosphate diphosphatase: mazG.
dATP <=> dADP. dATP + Pyruvate <=> dADP + Phosphoenolpyruvate (R01138, EC 2.7.1.40). Catalysed by pyruvate kinase: pyk.
dADP <=> dAMP. ATP + dAMP <=> ADP + dADP (R01547, EC 2.7.4.3). Catalysed by adenylate kinase: QGN29_00130.
dAMP <=> Deoxyadenosine. dAMP + H2O <=> Deoxyadenosine + Orthophosphate (R02088, EC 3.1.3.5). Catalysed by 5'/3'-nucleotidase: surE.
Deoxyadenosine <=> Adenine. Deoxyadenosine + Orthophosphate <=> Adenine + 2-Deoxy-D-ribose 1-phosphate (R02557, EC 2.4.2.1). Catalysed by purine-nucleoside phosphorylase: QGN29_02085.
Methanethiol <=> Dimethyl sulfide. S-Adenosyl-L-methionine + Methanethiol <=> S-Adenosyl-L-homocysteine + Dimethyl sulfide (R11546, EC 2.1.1.334). Catalysed by methanethiol S-methyltransferase: QGN29_09620.
L-Methionine <=> Methanethiol. L-Methionine + H2O <=> Methanethiol + Ammonia + 2-Oxobutanoate (R00654, EC 4.4.1.11). Catalysed by methionine-gamma-lyase: QGN29_10045.
L-Methionine <=> L-Methionine S-oxide. L-Methionine + Thioredoxin disulfide + H2O <=> L-Methionine S-oxide + Thioredoxin (R02025, EC 1.8.4.14). Catalysed by L-methionine (R)-S-oxide reductase: QGN29_00040.
Cob(I)yrinate a,c diamide <=> Adenosyl cobyrinate a,c diamide. Cob(I)yrinate a,c diamide + ATP <=> Adenosyl cobyrinate a,c diamide + Triphosphate (R05220, EC 2.5.1.17). Catalysed by cob(I)alamin adenosyltransferase: QGN29_06350.
Hypoxanthine <=> Deoxyinosine. Deoxyinosine + Orthophosphate <=> Hypoxanthine + 2-Deoxy-D-ribose 1-phosphate (R02748, EC 2.4.2.1). Catalysed by purine-nucleoside phosphorylase: QGN29_02085.
IMP <=> Hypoxanthine. IMP + Diphosphate <=> Hypoxanthine + 5-Phospho-alpha-D-ribose 1-diphosphate (R01132, EC 2.4.2.8). Catalysed by hypoxanthine phosphoribosyltransferase: QGN29_06270.
Dimethylallyl diphosphate <=> tRNA containing 6-isopentenyladenosine. Dimethylallyl diphosphate + tRNA adenine <=> Diphosphate + tRNA containing 6-isopentenyladenosine (R01122, EC 2.5.1.75). Catalysed by tRNA dimethylallyltransferase: miaA (QGN29_11005).
3-Methyl-2-oxobutanoic acid <=> L-Valine. L-Valine + H2O + NAD+ <=> 3-Methyl-2-oxobutanoic acid + Ammonia + NADH + H+ (R01434, EC 1.4.1.9). Catalysed by leucine dehydrogenase: QGN29_10990.
(S)-3-Methyl-2-oxopentanoic acid <=> L-Isoleucine. L-Isoleucine + NAD+ + H2O <=> (S)-3-Methyl-2-oxopentanoic acid + Ammonia + NADH + H+ (R02196, EC 1.4.1.9). Catalysed by leucine dehydrogenase: QGN29_10990.
alpha-D-Glucose <=> D-Fructose (R00878, EC 5.3.1.5). Catalysed by xylose isomerase: xylA (QGN29_04205).
D-Fructose 1-phosphate <=> Glycerone phosphate. D-Fructose 1-phosphate <=> Glycerone phosphate + D-Glyceraldehyde (R02568, EC 4.1.2.13). Catalysed by fructose-bisphosphate aldolase, class II: fbaA.
D-Mannose <=> D-Mannose 6-phosphate. Protein N(pi)-phospho-L-histidine + D-Mannose <=> Protein histidine + D-Mannose 6-phosphate (R02630, EC 2.7.1.191). Catalysed by mannose PTS system EIIA component: QGN29_06010.
alpha-D-Glucose <=> beta-D-Glucose (R01602, EC 5.1.3.3). Catalysed by aldose 1-epimerase: QGN29_04195.
beta-D-Glucose <=> beta-D-Glucose 6-phosphate. ATP + beta-D-Glucose <=> ADP + beta-D-Glucose 6-phosphate (R01600, EC 2.7.1.2). Catalysed by glucokinase: glk.
CTP <=> CMP. CTP + H2O <=> CMP + Diphosphate (R00515, EC 3.6.1.9, 3.6.1.-). Catalysed by nucleoside triphosphate diphosphatase: mazG; nucleoside triphosphate pyrophosphatase: QGN29_04655, QGN29_06605.
CMP <=> Cytidine. CMP + H2O <=> Cytidine + Orthophosphate (R00511, EC 3.1.3.5). Catalysed by 5'/3'-nucleotidase: surE.
Cytidine <=> Uridine. Cytidine + H2O <=> Uridine + Ammonia (R01878, EC 3.5.4.5). Catalysed by cytidine deaminase: cdd (QGN29_09150).
CMP <=> Cytidine. ATP + Cytidine <=> ADP + CMP (R00513, EC 2.7.1.48). Catalysed by uridine kinase: QGN29_06240.
CMP <=> Cytidine. UTP + Cytidine <=> UDP + CMP (R00516). Catalysed by uridine kinase: QGN29_06240.
CMP <=> Cytidine. GTP + Cytidine <=> GDP + CMP (R00517, EC 2.7.1.48). Catalysed by uridine kinase: QGN29_06240.
CMP <=> Cytidine. dATP + Cytidine <=> dADP + CMP (R01548). Catalysed by uridine kinase: QGN29_06240.
CMP <=> Cytidine. dGTP + Cytidine <=> dGDP + CMP (R02091). Catalysed by uridine kinase: QGN29_06240.
CMP <=> Cytidine. dCTP + Cytidine <=> dCDP + CMP (R02371). Catalysed by uridine kinase: QGN29_06240.
CMP <=> Cytidine. dUTP + Cytidine <=> dUDP + CMP (R02372). Catalysed by uridine kinase: QGN29_06240.
CDP <=> CMP. ATP + CMP <=> ADP + CDP (R00512, EC 2.7.4.25). Catalysed by CMP/dCMP kinase: cmk (QGN29_02975).
dCTP <=> dUTP. dCTP + H2O <=> dUTP + Ammonia (R02325, EC 3.5.4.13). Catalysed by dCTP deaminase: dcd (QGN29_06565).
dUDP <=> dUMP. ATP + dUMP <=> ADP + dUDP (R02098, EC 2.7.4.9). Catalysed by dTMP kinase: tmk.
D-Lysine <=> 6-Amino-2-oxohexanoate. D-Lysine + 2-Oxo acid <=> 6-Amino-2-oxohexanoate + D-Amino acid (R02851, EC 2.6.1.21). Catalysed by D-alanine transaminase: QGN29_07955.
L-Serine <=> D-Serine (R00589, EC 5.1.1.10). Catalysed by amino-acid racemase: QGN29_07505.
L-Serine <=> Dehydroalanine. L-Serine <=> Dehydroalanine + H2O (R00590, EC 4.3.1.17). Catalysed by L-serine dehydratase: QGN29_02915.
L-Serine <=> 5,10-Methylenetetrahydromethanopterin. L-Serine + 5,6,7,8-Tetrahydromethanopterin <=> 5,10-Methylenetetrahydromethanopterin + Glycine + H2O (R09099, EC 2.1.2.1). Catalysed by glycine hydroxymethyltransferase: glyA.
N-Acetyl-D-glucosamine <=> N-Acetyl-alpha-D-glucosamine 1-phosphate. N-Acetyl-D-glucosamine + ATP <=> N-Acetyl-alpha-D-glucosamine 1-phosphate + ADP (R08968, EC 2.7.1.162, 2.7.1.-). Catalysed by N-acetylmuramate 1-kinase: QGN29_06040.
Chitobiose <=> N-Acetyl-D-glucosamine. Chitobiose + H2O <=> 2 N-Acetyl-D-glucosamine (R00022, EC 3.2.1.52). Catalysed by beta-N-acetylhexosaminidase: nagZ (QGN29_13840); hexosaminidase: QGN29_06785.
Uroporphyrinogen I <=> Coproporphyrinogen I. Uroporphyrinogen I <=> Coproporphyrinogen I + 4 CO2 (R04972, EC 4.1.1.37). Catalysed by uroporphyrinogen decarboxylase: hemE.
Heme <=> Heme O. Heme + H2O + trans,trans-Farnesyl diphosphate <=> Heme O + Diphosphate (R07411, EC 2.5.1.141). Catalysed by heme o synthase: QGN29_00860.
Heme O <=> Heme A. Heme O + H2O + 2 Acceptor <=> Heme A + 2 Reduced acceptor (R07412, EC 1.17.99.9). Catalysed by heme a synthase: QGN29_11595.
Hydroxyproline <=> L-1-Pyrroline-3-hydroxy-5-carboxylate. Hydroxyproline + NAD+ <=> L-1-Pyrroline-3-hydroxy-5-carboxylate + NADH + H+ (R03291, EC 1.5.1.2). Catalysed by pyrroline-5-carboxylate reductase: proC.
Hydroxyproline <=> L-1-Pyrroline-3-hydroxy-5-carboxylate. Hydroxyproline + NADP+ <=> L-1-Pyrroline-3-hydroxy-5-carboxylate + NADPH + H+ (R03293, EC 1.5.1.2). Catalysed by pyrroline-5-carboxylate reductase: proC.
L-Proline <=> D-Proline (R01255, EC 5.1.1.4). Catalysed by proline racemase: QGN29_09540.
alpha-D-Ribose 1-phosphate <=> D-Ribose 5-phosphate (R01057, EC 5.4.2.7). Catalysed by phosphopentomutase: QGN29_02095.
UMP <=> UTP. UTP + H2O <=> UMP + Diphosphate (R00662, EC 3.6.1.9, 3.6.1.-). Catalysed by nucleoside triphosphate diphosphatase: mazG; nucleoside triphosphate pyrophosphatase: QGN29_04655, QGN29_06605.
UMP <=> Uridine. UMP + H2O <=> Uridine + Orthophosphate (R00963, EC 3.1.3.5). Catalysed by 5'/3'-nucleotidase: surE.
UMP <=> Uracil. UMP + Diphosphate <=> Uracil + 5-Phospho-alpha-D-ribose 1-diphosphate (R00966, EC 2.4.2.9). Catalysed by uracil phosphoribosyltransferase: upp (QGN29_09145).
UMP <=> Uridine. UTP + Uridine <=> UDP + UMP (R00967). Catalysed by uridine kinase: QGN29_06240.
UMP <=> Uridine. GTP + Uridine <=> GDP + UMP (R00968, EC 2.7.1.48). Catalysed by uridine kinase: QGN29_06240.
UMP <=> Uridine. ITP + Uridine <=> IDP + UMP (R00970). Catalysed by uridine kinase: QGN29_06240.
UMP <=> Uridine. dGTP + Uridine <=> dGDP + UMP (R01880). Catalysed by uridine kinase: QGN29_06240.
UMP <=> Uridine. dTTP + Uridine <=> dTDP + UMP (R02097). Catalysed by uridine kinase: QGN29_06240.
UMP <=> Uridine. dCTP + Uridine <=> dCDP + UMP (R02327). Catalysed by uridine kinase: QGN29_06240.
UMP <=> Uridine. dUTP + Uridine <=> dUDP + UMP (R02332). Catalysed by uridine kinase: QGN29_06240.
Thiamin diphosphate <=> Thiamin triphosphate. Thiamin diphosphate + ADP <=> Thiamin triphosphate + AMP (R11319, EC 2.7.4.3). Catalysed by adenylate kinase: QGN29_00130.
Inositol 1-phosphate <=> myo-Inositol. Inositol 1-phosphate + H2O <=> myo-Inositol + Orthophosphate (R01185, EC 3.1.3.25). Catalysed by myo-inositol-1(or 4)-monophosphatase: QGN29_08880, QGN29_14120.
2-Polyprenyl-6-methoxyphenol <=> 2-Polyprenyl-6-methoxy-1,4-benzoquinone. 2-Polyprenyl-6-methoxyphenol + Oxygen <=> 2-Polyprenyl-6-methoxy-1,4-benzoquinone + H2O (R08773, EC 1.14.13.-). Catalysed by 2-octaprenyl-6-methoxyphenol hydroxylase: QGN29_04470.
2-Polyprenyl-6-methoxy-1,4-benzoquinone <=> 2-Polyprenyl-3-methyl-6-methoxy-1,4-benzoquinone. 2-Polyprenyl-6-methoxy-1,4-benzoquinone + S-Adenosyl-L-methionine <=> 2-Polyprenyl-3-methyl-6-methoxy-1,4-benzoquinone + S-Adenosyl-L-homocysteine (R08774). Catalysed by demethylmenaquinone methyltransferase / 2-methoxy-6-polyprenyl-1,4-benzoquinol methylase: ubiE.
2-Polyprenyl-3-methyl-6-methoxy-1,4-benzoquinone <=> 2-Polyprenyl-3-methyl-5-hydroxy-6-methoxy-1,4-benzoquinone. 2-Polyprenyl-3-methyl-6-methoxy-1,4-benzoquinone + Reduced acceptor + Oxygen <=> 2-Polyprenyl-3-methyl-5-hydroxy-6-methoxy-1,4-benzoquinone + Acceptor + H2O (R08775, EC 1.14.13.-). Catalysed by 3-demethoxyubiquinol 3-hydroxylase: QGN29_05110.
meso-2,6-Diaminoheptanedioate <=> UDP-N-acetylmuramoyl-L-alanyl-gamma-D-glutamyl-meso-2,6-diaminopimelate. ATP + UDP-N-acetylmuramoyl-L-alanyl-D-glutamate + meso-2,6-Diaminoheptanedioate <=> ADP + Orthophosphate + UDP-N-acetylmuramoyl-L-alanyl-gamma-D-glutamyl-meso-2,6-diaminopimelate (R02788, EC 6.3.2.13). Catalysed by UDP-N-acetylmuramoyl-L-alanyl-D-glutamate--2,6-diaminopimelate ligase: QGN29_08455.
UDP-N-acetylmuramoyl-L-alanyl-gamma-D-glutamyl-meso-2,6-diaminopimelate <=> UDP-N-acetylmuramoyl-L-alanyl-D-glutamyl-6-carboxy-L-lysyl-D-alanyl-D-alanine. ATP + UDP-N-acetylmuramoyl-L-alanyl-gamma-D-glutamyl-meso-2,6-diaminopimelate + D-Alanyl-D-alanine <=> ADP + Orthophosphate + UDP-N-acetylmuramoyl-L-alanyl-D-glutamyl-6-carboxy-L-lysyl-D-alanyl-D-alanine (R04617, EC 6.3.2.10). Catalysed by UDP-N-acetylmuramoyl-tripeptide--D-alanyl-D-alanine ligase: murF (QGN29_04355), murF (QGN29_08460).
UDP-N-acetylmuramoyl-L-alanyl-D-glutamyl-6-carboxy-L-lysyl-D-alanyl-D-alanine <=> Undecaprenyl-diphospho-N-acetylmuramoyl-L-alanyl-D-glutamyl-meso-2,6-diaminopimeloyl-D-alanyl-D-alanine. UDP-N-acetylmuramoyl-L-alanyl-D-glutamyl-6-carboxy-L-lysyl-D-alanyl-D-alanine + di-trans,poly-cis-Undecaprenyl phosphate <=> UMP + Undecaprenyl-diphospho-N-acetylmuramoyl-L-alanyl-D-glutamyl-meso-2,6-diaminopimeloyl-D-alanyl-D-alanine (R05630, EC 2.7.8.13). Catalysed by phospho-N-acetylmuramoyl-pentapeptide-transferase: mraY (QGN29_08465).
Undecaprenyl-diphospho-N-acetylmuramoyl-L-alanyl-D-glutamyl-meso-2,6-diaminopimeloyl-D-alanyl-D-alanine <=> Undecaprenyl-diphospho-N-acetylmuramoyl-(N-acetylglucosamine)-L-alanyl-D-glutamyl-meso-2,6-diaminopimeloyl-D-alanyl-D-alanine. Undecaprenyl-diphospho-N-acetylmuramoyl-L-alanyl-D-glutamyl-meso-2,6-diaminopimeloyl-D-alanyl-D-alanine + UDP-N-acetyl-alpha-D-glucosamine <=> Undecaprenyl-diphospho-N-acetylmuramoyl-(N-acetylglucosamine)-L-alanyl-D-glutamyl-meso-2,6-diaminopimeloyl-D-alanyl-D-alanine + UDP (R05032, EC 2.4.1.227). Catalysed by UDP-N-acetylglucosamine--N-acetylmuramyl-(pentapeptide) pyrophosphoryl-undecaprenol N-acetylglucosamine transferase: murG (QGN29_08480).
UDP-glucose <=> D-Glucose 1-phosphate. UDP-glucose + H2O <=> UMP + D-Glucose 1-phosphate (R00287, EC 3.6.1.9). Catalysed by nucleoside triphosphate diphosphatase: mazG.
Sucrose <=> D-Glucose + D-Fructose. Sucrose + H2O <=> D-Fructose + D-Glucose (R00801, EC 3.2.1.20). Catalysed by alpha-glucosidase: QGN29_00570.
Cellobiose <=> D-Glucose. Cellobiose + H2O <=> 2 D-Glucose (R00306, EC 3.2.1.21). Catalysed by beta-glucosidase: QGN29_04245.
Cellulose <=> Cellodextrin. Cellulose + H2O <=> Cellulose + Cellodextrin (R11307, EC 3.2.1.4). Catalysed by endoglucanase: QGN29_14235.
Cellodextrin <=> Cellobiose. Cellodextrin + (n-2) H2O <=> (n-2) D-Glucose + Cellobiose (R02887, EC 3.2.1.21). Catalysed by beta-glucosidase: QGN29_04245.
Cellodextrin <=> Cellobiose (R11308, EC 3.2.1.4). Catalysed by endoglucanase: QGN29_14235.
beta-D-Glucoside <=> D-Glucose. beta-D-Glucoside + H2O <=> D-Glucose + ROH (R03527, EC 3.2.1.21). Catalysed by beta-glucosidase: QGN29_04245.
D-Glucuronolactone <=> D-Glucarate. D-Glucuronolactone + NAD+ + 2 H2O <=> D-Glucarate + NADH + H+ (R02957, EC 1.2.1.3). Catalysed by aldehyde dehydrogenase (NAD+): QGN29_03480.
2,5-Dioxopentanoate <=> 2-Oxoglutarate. 2,5-Dioxopentanoate + NAD+ + H2O <=> 2-Oxoglutarate + NADH + H+ (R11768, EC 1.2.1.-). Catalysed by alpha-ketoglutaric semialdehyde dehydrogenase: QGN29_05655.
O-Succinyl-L-homoserine <=> L-Homocysteine. O-Succinyl-L-homoserine + Hydrogen sulfide <=> L-Homocysteine + Succinate (R01288, EC 2.5.1.-). Catalysed by O-succinylhomoserine sulfhydrylase: QGN29_04395.
Indole-3-acetaldehyde <=> Indole-3-acetate. Indole-3-acetaldehyde + NAD+ + H2O <=> Indole-3-acetate + NADH + H+ (R02678, EC 1.2.1.3). Catalysed by aldehyde dehydrogenase (NAD+): QGN29_03480.
(Indol-3-yl)acetamide <=> Indole-3-acetate. (Indol-3-yl)acetamide + H2O <=> Indole-3-acetate + Ammonia (R03096, EC 3.5.1.4). Catalysed by amidase: QGN29_06535.
3-Indoleacetonitrile <=> Indole-3-acetate. 3-Indoleacetonitrile + 2 H2O <=> Indole-3-acetate + Ammonia (R03093, EC 3.5.5.1). Catalysed by nitrilase: QGN29_14180.
L-Formylkynurenine <=> Formylanthranilate. L-Formylkynurenine + H2O <=> Formylanthranilate + L-Alanine (R03936, EC 3.7.1.3). Catalysed by kynureninase: kynU.
Formylanthranilate <=> Anthranilate. Formylanthranilate + H2O <=> Formate + Anthranilate (R00988, EC 3.5.1.9). Catalysed by arylformamidase: kynB.
Anthranilate <=> L-Kynurenine. L-Kynurenine + H2O <=> Anthranilate + L-Alanine (R00987, EC 3.7.1.3). Catalysed by kynureninase: kynU.
Nicotinate D-ribonucleotide <=> Deamino-NAD+. Deamino-NAD+ + H2O <=> AMP + Nicotinate D-ribonucleotide (R03004, EC 3.6.1.22, 3.6.1.9). Catalysed by NAD+ diphosphatase: nudC (QGN29_03150); nucleoside triphosphate diphosphatase: mazG.
Nicotinate D-ribonucleotide <=> Nicotinate D-ribonucleoside. Nicotinate D-ribonucleotide + H2O <=> Nicotinate D-ribonucleoside + Orthophosphate (R03346, EC 3.1.3.5). Catalysed by 5'/3'-nucleotidase: surE.
Nicotinate D-ribonucleoside <=> Nicotinate. Nicotinate D-ribonucleoside + Orthophosphate <=> Nicotinate + alpha-D-Ribose 1-phosphate + H+ (R02295, EC 2.4.2.1). Catalysed by purine-nucleoside phosphorylase: QGN29_02085.
NAD+ <=> NADP+. ATP + NAD+ <=> ADP + NADP+ (R00104, EC 2.7.1.23). Catalysed by NAD+ kinase: QGN29_13130.
NAD+ <=> Nicotinamide. NAD+ + Histone N6-acetyl-L-lysine + H2O <=> Nicotinamide + Histone-L-lysine + O-Acetyl-ADP-ribose + H+ (R10633, EC 2.3.1.286). Catalysed by NAD-dependent protein deacetylase/lipoamidase: QGN29_03160.
NAD+ <=> Nicotinamide. NAD+ + Protein N6-acetyl-L-lysine + H2O <=> Nicotinamide + Protein lysine + O-Acetyl-ADP-ribose + H+ (R10634, EC 2.3.1.286). Catalysed by NAD-dependent protein deacetylase/lipoamidase: QGN29_03160.
NAD+ <=> NADP+. NADPH + NAD+ + H+ <=> NADP+ + NADH + H+ (R13176, EC 7.1.1.1). Catalysed by proton-translocating NAD(P)+ transhydrogenase subunit alpha: QGN29_13885, QGN29_13890; proton-translocating NAD(P)+ transhydrogenase subunit beta: QGN29_13880.
dGDP <=> dGTP. dGTP + Pyruvate <=> dGDP + Phosphoenolpyruvate (R01858, EC 2.7.1.40). Catalysed by pyruvate kinase: pyk.
dGDP <=> dGMP. ATP + dGMP <=> ADP + dGDP (R02090, EC 2.7.4.8). Catalysed by guanylate kinase: gmk.
dCDP <=> dCMP. ATP + dCMP <=> ADP + dCDP (R01665, EC 2.7.4.25). Catalysed by CMP/dCMP kinase: cmk.
4-Methyl-2-oxopentanoate <=> L-Leucine. L-Leucine + H2O + NAD+ <=> 4-Methyl-2-oxopentanoate + Ammonia + NADH + H+ (R01088, EC 1.4.1.9). Catalysed by leucine dehydrogenase: QGN29_10990.
GDP-mannose <=> GDP-L-gulose (R07672, EC 5.1.3.18). Catalysed by GDP-D-mannose 3', 5'-epimerase: QGN29_03040.
GDP-L-gulose <=> GDP-L-galactose (R07673, EC 5.1.3.-). Catalysed by GDP-D-mannose 3', 5'-epimerase: QGN29_03040.
L-Alanine <=> Pyruvate. L-Alanine + NAD+ + H2O <=> Pyruvate + Ammonia + NADH + H+ (R00396, EC 1.4.1.1). Catalysed by alanine dehydrogenase: ald (QGN29_10795).
L-Alanine <=> D-Alanine (R00401, EC 5.1.1.1). Catalysed by alanine racemase: alr (QGN29_07935).
4-Guanidinobutanamide <=> 4-Guanidinobutanoate. 4-Guanidinobutanamide + H2O <=> 4-Guanidinobutanoate + Ammonia (R03180, EC 3.5.1.4). Catalysed by amidase: QGN29_06535.
L-Arginine <=> D-Arginine (R00567, EC 5.1.1.10). Catalysed by amino-acid racemase: QGN29_07505.
D-Arginine <=> 5-Guanidino-2-oxopentanoate. D-Arginine + 2-Oxo acid <=> 5-Guanidino-2-oxopentanoate + D-Amino acid (R02924, EC 2.6.1.21). Catalysed by D-alanine transaminase: QGN29_07955.
Indole <=> L-Tryptophan. L-Serine + Indole <=> L-Tryptophan + H2O (R00674, EC 4.2.1.20). Catalysed by tryptophan synthase alpha chain: trpA; tryptophan synthase beta chain: trpB.
Pyridoxal phosphate <=> Pyridoxamine phosphate. Pyridoxamine phosphate + H2O + Oxygen <=> Pyridoxal phosphate + Ammonia + Hydrogen peroxide (R00277, EC 1.4.3.5). Catalysed by pyridoxamine 5'-phosphate oxidase: pdxH.
D-Gluconic acid <=> D-Glucono-1,5-lactone. D-Glucono-1,5-lactone + H2O <=> D-Gluconic acid (R01519, EC 3.1.1.17). Catalysed by gluconolactonase: QGN29_14245.
D-Gluconic acid <=> 6-Phospho-D-gluconate. ATP + D-Gluconic acid <=> ADP + 6-Phospho-D-gluconate (R01737, EC 2.7.1.12). Catalysed by gluconokinase: QGN29_14250.
O-Phospho-L-serine <=> L-Cysteine. O-Phospho-L-serine + Hydrogen sulfide <=> L-Cysteine + Orthophosphate (R07274, EC 2.5.1.47). Catalysed by cysteine synthase: cysK, QGN29_13990.
Thymine <=> Thymidine. Thymidine + Orthophosphate <=> Thymine + 2-Deoxy-D-ribose 1-phosphate (R01570, EC 2.4.2.4). Catalysed by thymidine phosphorylase: deoA (QGN29_09155).
Thymidine <=> dTMP. ATP + Thymidine <=> ADP + dTMP (R01567, EC 2.7.1.21). Catalysed by thymidine kinase: QGN29_09140.
dTTP <=> dTMP. dTTP + H2O <=> dTMP + Diphosphate (R11323, EC 3.6.1.9, 3.6.1.-). Catalysed by nucleoside triphosphate diphosphatase: mazG; nucleoside triphosphate pyrophosphatase: QGN29_04655, QGN29_06605.
Thymidine <=> dTMP. dTMP + H2O <=> Thymidine + Orthophosphate (R01569, EC 3.1.3.5). Catalysed by 5'/3'-nucleotidase: surE.
7,8-Diaminononanoate <=> 8-Amino-7-(carboxyamino)nonanoate. 7,8-Diaminononanoate + CO2 <=> 8-Amino-7-(carboxyamino)nonanoate (R12933, EC 6.3.3.3). Catalysed by dethiobiotin synthetase: bioD.
3-Hydroxypimeloyl-CoA <=> 3-Oxopimeloyl-CoA. 3-Hydroxypimeloyl-CoA + NAD+ <=> 3-Oxopimeloyl-CoA + NADH + H+ (R05305, EC 1.1.1.35). Catalysed by 3-hydroxyacyl-CoA dehydrogenase / enoyl-CoA hydratase / 3-hydroxybutyryl-CoA epimerase: QGN29_06100; 3-hydroxyacyl-CoA dehydrogenase: QGN29_08180.
3-Oxopimeloyl-CoA <=> Glutaryl-CoA. 3-Oxopimeloyl-CoA + CoA <=> Glutaryl-CoA + Acetyl-CoA (R05586, EC 2.3.1.16). Catalysed by acetyl-CoA acyltransferase: QGN29_09125.
Biotin <=> Biotinyl-5'-AMP. ATP + Biotin <=> Diphosphate + Biotinyl-5'-AMP (R01074, EC 6.3.4.15). Catalysed by BirA family transcriptional regulator, biotin operon repressor / biotin---[acetyl-CoA-carboxylase] ligase: QGN29_12660.
Biotinyl-5'-AMP <=> Holo-[carboxylase]. Biotinyl-5'-AMP + Apo-[carboxylase] <=> AMP + Holo-[carboxylase] (R05145, EC 6.3.4.15). Catalysed by BirA family transcriptional regulator, biotin operon repressor / biotin---[acetyl-CoA-carboxylase] ligase: QGN29_12660.
HCO3- <=> CO2. HCO3- + H+ <=> CO2 + H2O (R10092, EC 4.2.1.1). Catalysed by carbonic anhydrase: QGN29_05960; carbonic anhydrase: QGN29_11220.
Maltose <=> D-Glucose. Maltose + H2O <=> 2 D-Glucose (R00028, EC 3.2.1.20). Catalysed by alpha-glucosidase: QGN29_00570.
Maltose <=> D-Glucose. Amylose + n D-Glucose <=> n Maltose (R05196, EC 2.4.1.25). Catalysed by 4-alpha-glucanotransferase: malQ.
S-Adenosyl-L-homocysteine <=> S-Inosyl-L-homocysteine. S-Adenosyl-L-homocysteine + H2O <=> S-Inosyl-L-homocysteine + Ammonia (R00193, EC 3.5.4.28). Catalysed by 5-methylthioadenosine/S-adenosylhomocysteine deaminase: QGN29_02045.
4a-Hydroxytetrahydrobiopterin <=> Dihydrobiopterin. 4a-Hydroxytetrahydrobiopterin <=> Dihydrobiopterin + H2O (R04734, EC 4.2.1.96). Catalysed by 4a-hydroxytetrahydrobiopterin dehydratase: QGN29_03155.
Tetrahydrobiopterin <=> 7,8-Dihydrobiopterin. Tetrahydrobiopterin + NADP+ <=> 7,8-Dihydrobiopterin + NADPH + H+ (R11765, EC 1.5.1.3). Catalysed by dihydrofolate reductase: QGN29_00415.
Naringenin <=> Naringenin 7-O-beta-D-glucoside. Naringenin 7-O-beta-D-glucoside + H2O <=> Naringenin + beta-D-Glucose (R13081, EC 3.2.1.21). Catalysed by beta-glucosidase: QGN29_04245.
(S)-4-Hydroxymandelonitrile <=> Dhurrin. Dhurrin + H2O <=> (S)-4-Hydroxymandelonitrile + beta-D-Glucose (R10035, EC 3.2.1.21). Catalysed by beta-glucosidase: QGN29_04245.
3-Dehydrosphinganine <=> Oxidized ceramide. 3-Dehydrosphinganine + Acyl-CoA <=> Oxidized ceramide + CoA (R13552, EC 2.3.1.-). Catalysed by bacterial ceramide synthase: QGN29_10090.
Sphinganine 1-phosphate <=> Ethanolamine phosphate. Sphinganine 1-phosphate <=> Ethanolamine phosphate + Hexadecanal (R02464, EC 4.1.2.27). Catalysed by sphinganine-1-phosphate aldolase: QGN29_00915.
Galactosylceramide <=> Sulfatide. Sulfatide + H2O <=> Galactosylceramide + Sulfate (R04856, EC 3.1.6.1). Catalysed by arylsulfatase: QGN29_01305.
Reduced FMN <=> Prenylated FMNH2. Dimethylallyl phosphate + Reduced FMN <=> Prenylated FMNH2 + Orthophosphate (R11225, EC 2.5.1.129). Catalysed by flavin prenyltransferase: QGN29_00050.
S-(Hydroxymethyl)glutathione <=> S-Formylglutathione. S-(Hydroxymethyl)glutathione + NAD+ <=> S-Formylglutathione + NADH + H+ (R06983, EC 1.1.1.284). Catalysed by S-(hydroxymethyl)glutathione dehydrogenase / alcohol dehydrogenase: QGN29_06315.
S-Formylglutathione <=> Formate. S-Formylglutathione + H2O <=> Formate + Glutathione (R00527, EC 3.1.2.12). Catalysed by S-formylglutathione hydrolase: fghA (QGN29_06310).
Molybdoenzyme molybdenum cofactor <=> Guanylyl molybdenum cofactor. Molybdoenzyme molybdenum cofactor + GTP <=> Guanylyl molybdenum cofactor + Diphosphate (R11581, EC 2.7.7.77). Catalysed by molybdenum cofactor guanylyltransferase: QGN29_14125.
5-Oxoproline <=> L-Glutamate. ATP + 5-Oxoproline + 2 H2O <=> ADP + Orthophosphate + L-Glutamate (R00251, EC 3.5.2.9). Catalysed by 5-oxoprolinase (ATP-hydrolysing): QGN29_05880.
Propanoate <=> Propanoyl-CoA. ATP + Propanoate + CoA <=> AMP + Diphosphate + Propanoyl-CoA (R00925, EC 6.2.1.1). Catalysed by acetyl-CoA synthetase: acs.
myo-Inositol 4-phosphate <=> myo-Inositol. myo-Inositol 4-phosphate + H2O <=> myo-Inositol + Orthophosphate (R01186, EC 3.1.3.25). Catalysed by myo-inositol-1(or 4)-monophosphatase: QGN29_08880, QGN29_14120.
4-Aminobutyraldehyde <=> 4-Aminobutanoate. 4-Aminobutyraldehyde + NADP+ + H2O <=> 4-Aminobutanoate + NADPH + H+ (R01986, EC 1.2.1.3). Catalysed by aldehyde dehydrogenase (NAD+): QGN29_03480.
4-Aminobutyraldehyde <=> 4-Aminobutanoate. 4-Aminobutyraldehyde + NAD+ + H2O <=> 4-Aminobutanoate + NADH + H+ (R02549, EC 1.2.1.3). Catalysed by aldehyde dehydrogenase (NAD+): QGN29_03480.
Putrescine <=> 4-Aminobutyraldehyde. Putrescine + Pyruvate <=> 4-Aminobutyraldehyde + L-Alanine (R08714, EC 2.6.1.113). Catalysed by putrescine---pyruvate transaminase: QGN29_11070, QGN29_14450.
5-Hydroxy-N-formylkynurenine <=> 5-Hydroxykynurenine. 5-Hydroxy-N-formylkynurenine + H2O <=> 5-Hydroxykynurenine + Formate (R04911, EC 3.5.1.9). Catalysed by arylformamidase: kynB.

Name of this pathway: Metabolic pathways - Temperatibacter marinus
KEGG pathway tmk01100
